One subsystem of AGORA2 Ruminococcaceae nov ERR1022443, a genome-scale metabolic model of Ruminococcaceae nov ERR1022443, version 2.01: 10 reactions and 10 genes.

- ATP + 5-Phospho-alpha-D-ribose 1-diphosphate → Diphosphate + 1-(5-Phosphoribosyl)-ATP in the cytosol. ATP phosphoribosyltransferase (EC 2.4.2.17), encoded by ERR1022443.contigs.RAST.CDS.3030 or (unknown gene and ERR1022443.contigs.RAST.CDS.3031).
- Water + 1-(5-Phosphoribosyl)-ATP → proton + Diphosphate + 1-(5-Phosphoribosyl)-AMP in the cytosol. phosphoribosyl-ATP pyrophosphatase (EC 3.6.1.31), encoded by ERR1022443.contigs.RAST.CDS.3025 and ERR1022443.contigs.RAST.CDS.3025.
- Water + 1-(5-Phosphoribosyl)-AMP → 1-(5-Phosphoribosyl)-5-[(5-phosphoribosylamino)methylideneamino]imidazole-4-carboxamide in the cytosol. phosphoribosyl-AMP cyclohydrolase (EC 3.5.4.19), encoded by ERR1022443.contigs.RAST.CDS.3025 and ERR1022443.contigs.RAST.CDS.3025.
- 1-(5-Phosphoribosyl)-5-[(5-phosphoribosylamino)methylideneamino]imidazole-4-carboxamide ⇌ 5-[(5-phospho-1-deoxyribulos-1-ylamino)methylideneamino]-1-(5-phosphoribosyl)imidazole-4-carboxamide in the cytosol. 1-(5-phosphoribosyl)-5-[(5-phosphoribosylamino)methylideneamino)imidazole-4-carboxamide isomerase (EC 5.3.1.16), encoded by ERR1022443.contigs.RAST.CDS.3026.
- L-glutamine + 5-[(5-phospho-1-deoxyribulos-1-ylamino)methylideneamino]-1-(5-phosphoribosyl)imidazole-4-carboxamide → 5-Amino-1-(5-Phospho-D-ribosyl)imidazole-4-carboxamide + D-erythro-1-(Imidazol-4-yl)glycerol 3-phosphate + L-glutamate + proton in the cytosol. Imidazole-glycerol-3-phosphate synthase (EC 2.4.2.-), encoded by ERR1022443.contigs.RAST.CDS.2802 and ERR1022443.contigs.RAST.CDS.2803.
- D-erythro-1-(Imidazol-4-yl)glycerol 3-phosphate → Water + 3-(Imidazol-4-yl)-2-oxopropyl phosphate in the cytosol. imidazoleglycerol-phosphate dehydratase (EC 4.2.1.19), encoded by ERR1022443.contigs.RAST.CDS.3027.
- 2-Oxoglutarate + L-Histidinol phosphate ⇌ L-glutamate + 3-(Imidazol-4-yl)-2-oxopropyl phosphate in the cytosol. Histidinol-phosphate aminotransferase (EC 2.6.1.9), encoded by unknown gene and ERR1022443.contigs.RAST.CDS.3028.
- Water + L-Histidinol phosphate → L-Histidinol + hydrogenphosphate in the cytosol. histidinol-phosphatase (EC 3.1.3.15), encoded by ERR1022443.contigs.RAST.CDS.2745.
- L-Histidinol + Nicotinamide adenine dinucleotide ⇌ proton + L-Histidinal + Nicotinamide adenine dinucleotide - reduced in the cytosol. L-histidinol:NAD+ oxidoreductase, encoded by ERR1022443.contigs.RAST.CDS.3029.
- Water + L-Histidinal + Nicotinamide adenine dinucleotide → 2 proton + L-histidine + Nicotinamide adenine dinucleotide - reduced in the cytosol. L-histidinal:NAD+ oxidoreductase, encoded by ERR1022443.contigs.RAST.CDS.3029.

Genes: ERR1022443.contigs.RAST.CDS.3030, ERR1022443.contigs.RAST.CDS.3031, ERR1022443.contigs.RAST.CDS.3029, ERR1022443.contigs.RAST.CDS.2745, ERR1022443.contigs.RAST.CDS.3028, ERR1022443.contigs.RAST.CDS.2802, ERR1022443.contigs.RAST.CDS.2803, ERR1022443.contigs.RAST.CDS.3027, ERR1022443.contigs.RAST.CDS.3025, ERR1022443.contigs.RAST.CDS.3026

Subsystem: Histidine metabolism